Butanoate metabolism in Weissella koreensis (strain KACC 15510)
Subsystem of Path2Models BMID000000140539, a genome-scale metabolic model of Weissella koreensis (strain KACC 15510). It holds 13 reactions and 8 genes.
The model assigns no subsystems; reactions are grouped by the KEGG pathway of their KEGG reaction, so a group may be only a fragment of its pathway. Arrows are two-way because the pipeline did not curate directions.

1. (R)-Acetoin:NAD+ oxidoreductase, EC 1.1.1.303, 1.1.1.4, 1.1.1.5
   H(+) + NADH(2-) + butane-2,3-dione <-> (R)-acetoin + NAD(+)  (intracellular)
   Genes: WKK_RS02020 [WKK_02035]

2. (R,R)-Butane-2,3-diol:NAD+ oxidoreductase, EC 1.1.1.4
   H(+) + NADH(2-) + (R)-acetoin <-> (R,R)-butane-2,3-diol + NAD(+)  (intracellular)
   Genes: WKK_RS02020 [WKK_02035]

3. butanal:NAD+ oxidoreductase (CoA-acylating), EC 1.2.1.10, 1.2.1.57
   H(+) + NADH(2-) + butanoyl-CoA <-> butanal + CoA + NAD(+)  (intracellular)
   Genes: adhE [WKK_04280]

4. R03545, EC 1.1.1.-
   H(+) + butanal + NADPH <-> butan-1-ol + NADP(+)  (intracellular)

5. R03544, EC 1.1.1.-
   H(+) + NADH(2-) + butanal <-> butan-1-ol + NAD(+)  (intracellular)

6. butanal:NADP+ oxidoreductase (CoA-acylating), EC 1.2.1.10, 1.2.1.57
   H(+) + butanoyl-CoA + NADPH <-> butanal + CoA + NADP(+)  (intracellular)

7. (3R)-3-Hydroxybutanoyl-CoA hydro-lyase, EC 1.1.1.36, 4.2.1.55
   H2O + crotonoyl-CoA(4-) <-> (R)-3-hydroxybutanoyl-CoA(4-)  (intracellular)

8. Acetyl-CoA:acetyl-CoA C-acetyltransferase, EC 2.3.1.16, 2.3.1.9
   CoA + acetoacetyl-CoA(4-) <-> 2 acetyl-CoA(4-)  (intracellular)
   Genes: WKK_RS06690 [WKK_06520]

9. acetyl-CoA:acetoacetyl-CoA C-acetyltransferase (thioester-hydrolysing, carboxymethyl-forming), EC 2.3.3.10, 4.1.3.5
   H(+) + CoA + (3S)-3-hydroxy-3-methylglutaryl-CoA(5-) <-> acetoacetyl-CoA(4-) + H2O + acetyl-CoA(4-)  (intracellular)
   Genes: WKK_RS05900 [WKK_05715]

10. Acetyl-CoA:formate C-acetyltransferase, EC 1.97.1.4, 2.3.1.54
   CoA + pyruvate <-> acetyl-CoA(4-) + formate  (intracellular)
   Genes: WKK_RS06510 [WKK_06335] or WKK_RS06515 [WKK_06340] or WKK_RS06520 [WKK_06345] or lpdA [WKK_06350]

11. pyruvate:ferredoxin 2-oxidoreductase (CoA-acetylating), EC 1.2.7.-, 1.2.7.1
   H(+) + CO(2) + reduced ferredoxin + acetyl-CoA(4-) <-> CoA + oxidized ferredoxin + pyruvate  (intracellular)
   Genes: WKK_RS06510 [WKK_06335] or WKK_RS06515 [WKK_06340] or WKK_RS06520 [WKK_06345] or lpdA [WKK_06350]

12. Butanoyl-CoA:acetate CoA-transferase, EC 2.8.3.8
   acetyl-CoA(4-) + butyrate <-> butanoyl-CoA + acetate  (intracellular)

13. (S)-3-hydroxy-3-methylglutaryl-CoA acetoacetate-lyase (acetyl-CoA-forming), EC 4.1.3.4
   acetoacetate + acetyl-CoA(4-) <-> (3S)-3-hydroxy-3-methylglutaryl-CoA(5-)  (intracellular)